Organism: Bos taurus
Category: Metabolite Pathway / Metabolic
Propagated by homology from SMP0024593

## Description
A triglyceride (TG, triacylglycerol, TAG, or triacylglyceride) is an ester derived from glycerol and three fatty acids. Triglycerides are the main constituents of body fat in humans and other animals, as well as vegetable fat. They are also present in the blood to enable the bidirectional transference of adipose fat and blood glucose from the liver, and are a major component of human skin oils. (Wikipedia) De novo biosynthesis of triglycerides is also known as the phosphatidic acid pathway, and it is mainly associated with the liver and adipose tissue. All membrane-localized enzymes are coloured dark green in the image. First, dihydroxyacetone phosphate (or glycerone phosphate) from glycolysis is used by the cytosolic enzyme glycerol-3-phosphate dehydrogenase [NAD(+)] to synthesize sn-glycerol 3-phosphate. Second, the mitochondrial outer membrane enzyme glycerol-3-phosphate acyltransferase esterifies an acyl-group to the sn-1 position of sn-glycerol 3-phosphate to form 1-acyl-sn-glycerol 3-phosphate (lysophosphatidic acid or LPA). The next three steps are localized to the endoplasmic reticulum membrane. The enzyme 1-acyl-sn-glycerol-3-phosphate acyltransferase converts LPA into phosphatidic acid (1,2-diacyl-sn-glycerol 3-phosphate) by esterifying an acyl-group to the sn-2 position of the glycerol backbone. Next, magnesium-dependent phosphatidate phosphatase catalyzes the conversion of phosphatidic acid into diacylglycerol. Last, the enzyme diacylglycerol O-acyltransferase synthesizes triacylglycerol from diacylglycerol and a fatty acyl-CoA.

## Proteins
Glycerol-3-phosphate dehydrogenase [NAD(+)], cytoplasmic (GPD1, Q5EA88)

## Metabolites
Coenzyme A; DG(18:3(6Z,9Z,12Z)/18:2(9Z,12Z)/0:0); Dihydroxyacetone phosphate; Glycerol 3-phosphate; Hydrogen Ion; Linoleoyl-CoA; LysoPA(18:3(6Z,9Z,12Z)/0:0); NAD; NADH; Osbondoyl-CoA; PA(18:3(6Z,9Z,12Z)/18:2(9Z,12Z)); Phosphate; TG(18:3(6Z,9Z,12Z)/18:2(9Z,12Z)/22:5(4Z,7Z,10Z,13Z,16Z)); Water; γ-Linolenoyl-CoA

## Reactions among these elements
1. Dihydroxyacetone phosphate + NADH => Glycerol 3-phosphate + NAD; catalyst: Glycerol-3-phosphate dehydrogenase [NAD(+)], cytoplasmic (GPD1)
2. γ-Linolenoyl-CoA + Glycerol 3-phosphate => Coenzyme A + LysoPA(18:3(6Z,9Z,12Z)/0:0); catalyst: Glycerol-3-phosphate acyltransferase (GNPAT)
3. LysoPA(18:3(6Z,9Z,12Z)/0:0) + Linoleoyl-CoA => Coenzyme A + PA(18:3(6Z,9Z,12Z)/18:2(9Z,12Z)); catalyst: 1-Acyl-sn-glycerol-3-phosphate acyltransferase
4. PA(18:3(6Z,9Z,12Z)/18:2(9Z,12Z)) + Water => DG(18:3(6Z,9Z,12Z)/18:2(9Z,12Z)/0:0) + Phosphate; catalyst: Phosphatidate phosphatase
5. DG(18:3(6Z,9Z,12Z)/18:2(9Z,12Z)/0:0) + Osbondoyl-CoA => TG(18:3(6Z,9Z,12Z)/18:2(9Z,12Z)/22:5(4Z,7Z,10Z,13Z,16Z)) + Coenzyme A; catalyst: Diacylglycerol O-acyltransferase

## References
PMID 16305752, PMID 16276094, PMID 11860120, PMID 19393038, PMID 11827942, PMID 12077321

Pathway: De Novo Triacylglycerol Biosynthesis TG(18:3(6Z,9Z,12Z)/18:2(9Z,12Z)/22:5(4Z,7Z,10Z,13Z,16Z)) (SMP0156959)